Phosphatidylethanolamine Biosynthesis PE(22:1(13Z)/22:0) (SMP0150765, PW152434)

Organism: Bos taurus
Category: Metabolite Pathway / Metabolic
Propagated by homology from SMP0015684

Reactions among these elements
1. Ethanolamine + Adenosine triphosphate => O-Phosphoethanolamine + Adenosine diphosphate + Hydrogen Ion; catalysed by Choline/ethanolamine kinase
2. Cytidine triphosphate + O-Phosphoethanolamine => Pyrophosphate + CDP-ethanolamine; catalysed by Ethanolamine-phosphate cytidylyltransferase (PCYT2)
3. CDP-ethanolamine + DG(22:1(13Z)/22:0/0:0) => Cytidine monophosphate + PE(22:1(13Z)/22:0); catalysed by Choline/ethanolaminephosphotransferase
4. PC(22:1(13Z)/22:0) + L-Serine => Choline + PS(22:1(13Z)/22:0); catalysed by Phosphatidylserine synthase
5. PS(22:1(13Z)/22:0) => PE(22:1(13Z)/22:0) + Carbon dioxide; catalysed by Phosphatidylserine decarboxylase

Proteins
Ethanolamine-phosphate cytidylyltransferase (PCYT2, Q5EA75)

Metabolites
Adenosine diphosphate; Adenosine triphosphate; Carbon dioxide; CDP-ethanolamine; Choline; Cytidine monophosphate; Cytidine triphosphate; DG(22:1(13Z)/22:0/0:0); Ethanolamine; Hydrogen Ion; L-Serine; O-Phosphoethanolamine; PC(22:1(13Z)/22:0); PE(22:1(13Z)/22:0); Phosphatidylcholine; PS(22:1(13Z)/22:0); Pyrophosphate

Description
Phosphatidylethanolamines (PE) are a class of phospholipids that incorporate a phosphoric acid headgroup into a diacylglycerol backbone. They are the second most abundant phospholipid in eukaryotic cell membranes, and contrary to phosphatidylcholine, it is concentrated with phosphatidylserine in the cell membrane's inner leaflet. In Homo sapiens, there exist two phosphatidylethanolamine biosynthesis pathways. In the visualization, all enzymes that are dark green in colour are membrane-localized. The first pathway synthesizes phosphatidylethanolamine from ethanolamine via the Kennedy pathway. First, the cytosol-localized enzyme choline/ethanolamine kinase catalyzes the conversion of choline into phosphocholine. Second, choline-phosphate cytidylyltransferase, localized to the endoplasmic reticulum membrane, catalyzes the conversion of phosphocholine to CDP-choline. Last, choline/ethanolaminephosphotransferase catalyzes phosphatidylcholine biosynthesis from CDP-choline. It requires either magnesium or manganese ions as cofactors. Phosphatidylethanolamine is also synthesized from phosphatidylserine at the mitochondrial inner membrane by phosphatidylserine decarboxylase. Phosphatidylserine, itself, is synthesized using a base-exchange reaction with phosphatidylcholine. This reaction is catalyzed by phosphatidylserine synthase which is located in the endoplasmic reticulum membrane.

References
PMID 19393038, PMID 16305752, PMID 6859873